One subsystem of bin_003 (David-Lee86/min-com-choc), a genome-scale metabolic model of an organism or community that the file does not name: 3 reactions and 1 gene.

1. propionate-CoA ligase
   CoA + acrylate + ATP -> acryloyl-CoA + diphosphate + AMP  (cytosol)
   Genes: bin_003_contig5_283926_285881_+

2. rxn00668
   acryloyl-CoA + NADPH + H+ -> propanoyl-CoA + NADP+  (cytosol)

3. 3-Hydroxypropionyl-CoA hydro-lyase
   3-hydroxypropanoyl-CoA <-> acryloyl-CoA + H2O  (cytosol)

Subsystem: acrylate degradation II